# DNA replication - Streptococcus suis ST1 (serotype 1)
KEGG pathway srp03030
Organism: Streptococcus suis ST1 (serotype 1) (Prokaryotes > Bacteria > Bacilli > Streptococcus)
The steps and any description are KEGG's general ones. This genome's genes are matched to them by orthology.
Class: Genetic Information Processing > Replication and repair

[Genes]
- dnaE (SSUST1_1273): DNA polymerase III alpha subunit [K02337; EC 2.7.7.7]
- polC (SSUST1_1849): DNA polymerase III PolC [K03763; EC 2.7.7.7]
- SSUST1_1507: DNA polymerase III subunits gamma and tau [K02343; EC 2.7.7.7]
- holB (SSUST1_1148): DNA polymerase III, delta' subunit [K02341; EC 2.7.7.7]
- holA (SSUST1_1421): DNA polymerase III subunit delta [K02340; EC 2.7.7.7]
- SSUST1_0002: DNA polymerase III subunit beta [K02338; EC 2.7.7.7]
- dnaC (SSUST1_2049): replicative DNA helicase [K02314; EC 5.6.2.3]
- dnaG (SSUST1_1285): DNA primase [K02316; EC 2.7.7.101]
- ssb (SSUST1_1343): single strand binding protein (SSB) [K03111]
- SSUST1_1718: single-stranded DNA-binding protein [K03111]
- SSUST1_0156: single-strand binding protein [K03111]
- rnh (SSUST1_0944): ribonuclease HII [K03470; EC 3.1.26.4]
- SSUST1_0224: ribonuclease HIII [K03471; EC 3.1.26.4]
- polA (SSUST1_0581): DNA polymerase I [K02335; EC 2.7.7.7]
- ligA (SSUST1_0778): NAD-dependent DNA ligase LigA [K01972; EC 6.5.1.2]
